Sphingolipid metabolism in Escherichia coli E482
Subsystem of AGORA2 Escherichia coli E482, a genome-scale metabolic model of Escherichia coli E482, version 2.01. It holds 10 reactions and 7 genes.

reaction | equation | compartment | EC | gene rule | PMID
N-Acetyl-D-galactosaminyl-(N-acetylneuraminyl)-D-galactosyl-D-glucosylceramide Hydrolase | N-Acetyl-D-galactosaminyl-1,4-beta-N-acetylneuraminyl-2,3-alpha-D- galactosyl-1,4-beta-D-glucosylceramide + H2O <-> N-acetylneuraminate + GA2 | cytosol | - | WP_000871504.1 | -
(N-Acetylneuraminyl)-D-galactosyl-D-glucosylceramide hydrolase | beta-D-Galactosyl-1,4-beta-D-glucosylceramide + N-acetylneuraminate <-> alpha-N-acetylneuraminosyl-(2->3)-beta-D-galactosyl-(1->4)-beta-D-glucosylceramide(1-) + H2O | cytosol | - | WP_000871504.1 | -
beta-D-Galactosyl-1,4-beta-D-glucosylceramide galactohydrolase | beta-D-Galactosyl-1,4-beta-D-glucosylceramide + H2O <-> D-Galactose + D-glucosyl-N-acylsphingosine | cytosol | - | WP_000177906.1 or ERDG_RS21205 | -
beta-D-Galactosyl-1,4-beta-D-glucosylceramide galactohydrolase | beta-D-Galactosyl-1,4-beta-D-glucosylceramide + H2O <-> beta D-Galactose + D-glucosyl-N-acylsphingosine | cytosol | - | ERDG_RS21205 or WP_000177906.1 | -
Sialidase, Cytosol (Neu2) | N-acetylneuraminosyl-D-galactosyl-N-acetyl-D-galactosaminyl-(N-acetylneuraminosyl)-D-galactosyl-D-glucosylceramide dianion + H2O -> N-acetylneuraminate + ganglioside GM1 | cytosol | - | WP_000871504.1 | -
Serine C-Palmitoyltransferase | H+ + Palmitoyl-CoA (n-C16:0CoA) + L-serine -> (2S)-1-hydroxy-3-oxooctadecan-2-aminium + CO2 + CoA | cytosol | 2.3.1.50 | WP_000184811.1 | -
S-Adenosyl-L-Methionine:Methylethanolamine Phosphate N-Methyltransferase | N-methylethanolaminium phosphate(1-) + S-Adenosyl-L-methionine <-> Phosphodimethylethanolamine + S-Adenosyl-L-homocysteine + 2 H+ | cytosol | 2.1.1.103 | WP_000138997.1 | -
S-Adenosyl-L-Methionine:Phosphodimethylethanolamine N-Methyltransferase | Phosphodimethylethanolamine + S-Adenosyl-L-methionine <-> S-Adenosyl-L-homocysteine + choline phosphate(1-) | cytosol | 2.1.1.103 | WP_000138997.1 | -
Sphingomyelin Phosphodiesterase | H2O + sphingomyelin betaine -> choline phosphate(1-) + N-acylsphingosine + H+ | cytosol | 3.1.4.12 | ERDG_RS05905 | -
Sphingomyelin Synthase (Homo Sapiens) | N-acylsphingosine + Phosphatidylcholine -> diglyceride + sphingomyelin betaine | cytosol | - | WP_000461657.1 | -

Genes: WP_000871504.1, WP_000177906.1, ERDG_RS21205, ERDG_RS05905, WP_000184811.1, WP_000461657.1, WP_000138997.1